Vitamin B2 metabolism in Rothia mucilaginosa DY 18
Subsystem of AGORA2 Rothia mucilaginosa DY 18, a genome-scale metabolic model of Rothia mucilaginosa DY 18, version 2.01. It holds 12 reactions and 11 genes.

1. 3,4-Dihydroxy-2-butanone-4-phosphate synthase, EC 4.1.99.12
   D-ribulose 5-phosphate(2-) → 3,4-dihydroxy-2-butanone 4-phosphate + Formate + H+  (cytosol)
   Genes: 680646.3."1015_6.peg or 680646.3.1016_10_6".peg

2. riboflavin synthase, EC 2.5.1.9
   4-(1-D-Ribitylamino)-5-aminouracil + 3,4-dihydroxy-2-butanone 4-phosphate → 6,7-Dimethyl-8-(1-D-ribityl)lumazine + 2 H2O + phosphate  (cytosol)
   Genes: 680646.3.1014_8.peg

3. riboflavin synthase, EC 2.5.1.9
   2 6,7-Dimethyl-8-(1-D-ribityl)lumazine → 4-(1-D-Ribitylamino)-5-aminouracil + Riboflavin  (cytosol)
   Genes: 680646.3.1016_10_6.peg

4. Riboflavin Kinase, EC 2.7.1.26
   ATP + Riboflavin → ADP + FMN + H+  (cytosol)
   Genes: 680646.3.1276_17_19.peg

5. FMN Adenylyltransferase, EC 2.7.7.2
   ATP + FMN + H+ → FAD + Diphosphate  (cytosol)
   Genes: 680646.3.1276_17_19.peg

6. Ferroxidase, EC 1.16.3.1
   4 Fe2+ + 4 H+ + O2 → 4 Fe3+ + 2 H2O  (cytosol)
   Genes: g.2950.peg.564

7. GTP cyclohydrolase II, EC 3.5.4.25
   GTP + 3 H2O → 2,5-Diamino-6-hydroxy-4-(5-phosphoribosylamino)-pyrimidine + Formate + 2 H+ + Diphosphate  (cytosol)
   Genes: 680646.3."1015_6.peg or 680646.3.1016_10_6".peg

8. diaminohydroxyphosphoribosylaminopyrimidine deaminase, EC 3.5.4.26
   2,5-Diamino-6-hydroxy-4-(5-phosphoribosylamino)-pyrimidine + H2O + H+ → 5-Amino-6-(5-phosphoribosylamino)uracil + Ammonium  (cytosol)
   Genes: g.2950.peg.708 and g.2950.peg.708

9. 5-amino-6-(5-phosphoribosylamino)uracil reductase, EC 1.1.1.193
   5-Amino-6-(5-phosphoribosylamino)uracil + H+ + NADPH → 5-Amino-6-(5-phosphoribitylamino)uracil + NADP+  (cytosol)
   Genes: 680646.3.1017_2_5.peg

10. GTP cyclohydrolase II (25drapp), EC 3.5.4.25
   GTP + 3 H2O → 2,5-Diamino-6-(ribosylamino)-4-(3H)-pyrimidinone 5-phosphate + Formate + 2 H+ + Diphosphate  (cytosol)
   Genes: 680646.3.peg.1015 or 680646.3.peg.1016

11. diaminohydroxyphosphoribosylaminopryrimidine deaminase (25drapp), EC 3.5.4.26
   2,5-Diamino-6-(ribosylamino)-4-(3H)-pyrimidinone 5-phosphate + H2O + H+ → 5-Amino-6-(5-phosphoribosylamino)uracil + Ammonium  (cytosol)
   Genes: 680646.3.1017_2_5.peg

12. GTP diphosphokinase, EC 2.7.6.5
   ATP + GTP → AMP + Guanosine 3-diphosphate 5-triphosphate + H+  (cytosol)
   Genes: g.2950.peg.1260

Genes: 680646.3.1017_2_5.peg, 680646.3."1015_6.peg, 680646.3.1016_10_6".peg, g.2950.peg.708, g.2950.peg.564, 680646.3.1276_17_19.peg, 680646.3.peg.1015, 680646.3.peg.1016, g.2950.peg.1260, 680646.3.1014_8.peg, 680646.3.1016_10_6.peg